# Nucleotide metabolism - Artibeus jamaicensis (Jamaican fruit-eating bat)
KEGG pathway ajm01232
Organism: Artibeus jamaicensis (Jamaican fruit-eating bat) (Eukaryotes > Animals > Mammals > Chiroptera)
Projected from a reference pathway through KEGG orthologs, so not all of it need apply to this organism.
Class: Pathway map

[Deoxyribonucleotide biosynthesis, ADP/GDP/CDP/UDP => dATP/dGTP/dCTP/dUTP (module M00053, complete in this genome)]
1) ADP => dADP. dADP + Thioredoxin disulfide + H2O <=> Thioredoxin + ADP (R02017, EC 1.17.4.1). Catalysed by ribonucleoside-diphosphate reductase subunit M1: RRM1 (119042096); ribonucleoside-diphosphate reductase subunit M2: RRM2B (119040393), RRM2 (119054007).
2) dADP <=> dATP. ATP + dADP <=> ADP + dATP (R01137, EC 2.7.4.6). Catalysed by nucleoside-diphosphate kinase: 119034522, 119034523, NME6 (119036676), NME1 (119037436), 119037437, NME3 (119058172), NME4 (119058190), 119063952, NME7 (119065452); adenylate/nucleoside-diphosphate kinase: AK9 (119059421).
3) New starting compound: GDP => dGDP. dGDP + Thioredoxin disulfide + H2O <=> GDP + Thioredoxin (R02019, EC 1.17.4.1). Catalysed by ribonucleoside-diphosphate reductase subunit M1: RRM1; ribonucleoside-diphosphate reductase subunit M2: RRM2B, RRM2.
4) dGDP <=> dGTP. ATP + dGDP <=> ADP + dGTP (R01857, EC 2.7.4.6). Catalysed by nucleoside-diphosphate kinase: 119034522, 119034523, NME6, NME1, 119037437, NME3, NME4, 119063952, NME7; adenylate/nucleoside-diphosphate kinase: AK9.
5) New starting compound: CDP => dCDP. dCDP + Thioredoxin disulfide + H2O <=> Thioredoxin + CDP (R02024, EC 1.17.4.1). Catalysed by ribonucleoside-diphosphate reductase subunit M1: RRM1; ribonucleoside-diphosphate reductase subunit M2: RRM2B, RRM2.
6) dCDP <=> dCTP. ATP + dCDP <=> ADP + dCTP (R02326, EC 2.7.4.6). Catalysed by nucleoside-diphosphate kinase: 119034522, 119034523, NME6, NME1, 119037437, NME3, NME4, 119063952, NME7; adenylate/nucleoside-diphosphate kinase: AK9.
7) New starting compound: UDP <=> dUDP. dUDP + Thioredoxin disulfide + H2O <=> Thioredoxin + UDP (R02018, EC 1.17.4.1). Catalysed by ribonucleoside-diphosphate reductase subunit M1: RRM1; ribonucleoside-diphosphate reductase subunit M2: RRM2B, RRM2.
8) dUDP <=> dUTP. ATP + dUDP <=> ADP + dUTP (R02331, EC 2.7.4.6). Catalysed by nucleoside-diphosphate kinase: 119034522, 119034523, NME6, NME1, 119037437, NME3, NME4, 119063952, NME7; adenylate/nucleoside-diphosphate kinase: AK9.

[Adenine ribonucleotide degradation, AMP => Urate (module M00958, complete in this genome)]
1) AMP => IMP. AMP + H2O <=> IMP + Ammonia (R00181, EC 3.5.4.6). Catalysed by AMP deaminase: AMPD3 (119040766), AMPD1 (119041716), AMPD2 (119054538).
2) IMP => Inosine. IMP + H2O <=> Inosine + Orthophosphate (R01126, EC 3.1.3.5). Catalysed by 5'-nucleotidase: NT5C1B (119053991), NT5C1A (119056711), NT5C (119058549), NT5C2 (119059641), NT5M (119062265); 5'-nucleotidase: NT5E (119048249).
3) From the substrate of step 1: AMP => Adenosine. AMP + H2O <=> Adenosine + Orthophosphate (R00183, EC 3.1.3.5). Catalysed by 5'-nucleotidase: NT5C1B, NT5C1A, NT5C, NT5C2, NT5M; 5'-nucleotidase: NT5E.
4) Adenosine => Inosine. Adenosine + H2O <=> Inosine + Ammonia (R01560, EC 3.5.4.4). Catalysed by adenosine deaminase: ADA (119063284); purine-nucleoside/S-methyl-5'-thioadenosine phosphorylase / adenosine deaminase: LACC1 (119048064); adenosine deaminase CECR1: ADA2 (119044378).
5) Inosine <=> Hypoxanthine. Inosine + Orthophosphate <=> Hypoxanthine + alpha-D-Ribose 1-phosphate (R01863, EC 2.4.2.1). Catalysed by purine-nucleoside phosphorylase: PNP (119036624); purine-nucleoside/S-methyl-5'-thioadenosine phosphorylase / adenosine deaminase: LACC1.
6) Hypoxanthine => Xanthine. Hypoxanthine + NAD+ + H2O <=> Xanthine + NADH + H+ (R01768, EC 1.17.1.4). Catalysed by xanthine dehydrogenase/oxidase: XDH (119050452). Alternatively: Hypoxanthine + Oxygen + H2O <=> Xanthine + Hydrogen peroxide (R01769, EC 1.17.3.2). Catalysed by xanthine dehydrogenase/oxidase: XDH.
7) Xanthine => Urate. Xanthine + NAD+ + H2O <=> Urate + NADH + H+ (R02103, EC 1.17.1.4). Catalysed by xanthine dehydrogenase/oxidase: XDH. Alternatively: Xanthine + H2O + Oxygen <=> Urate + Hydrogen peroxide (R02107, EC 1.17.3.2). Catalysed by xanthine dehydrogenase/oxidase: XDH.

[Pyrimidine deoxyribonucleotide biosynthesis, UDP => dTTP (module M00938, complete in this genome)]
1) UDP <=> dUDP. Reaction R02018 (RRM1, RRM2B, RRM2), as in step 7 of module M00053.
2) dUDP <=> dUTP. Reaction R02331 (119034522, 119034523, NME6, NME1, 119037437, NME3, NME4, 119063952, NME7, AK9), as in step 8 of module M00053.
3) dUTP => dUMP. dUTP + H2O <=> dUMP + Diphosphate (R02100, EC 3.6.1.23). Catalysed by dUTP diphosphatase: 119041683, DUT (119057615).
4) dUMP => dTMP. dUMP + 5,10-Methylenetetrahydrofolate <=> Dihydrofolate + dTMP (R02101, EC 2.1.1.45). Catalysed by thymidylate synthase: TYMS (119057682), 119057691.
5) dTMP => dTDP. ATP + dTMP <=> ADP + dTDP (R02094, EC 2.7.4.9). Catalysed by dTMP kinase: DTYMK (119061036).
6) dTDP <=> dTTP. ATP + dTDP <=> ADP + dTTP (R02093, EC 2.7.4.6). Catalysed by nucleoside-diphosphate kinase: 119034522, 119034523, NME6, NME1, 119037437, NME3, NME4, 119063952, NME7; adenylate/nucleoside-diphosphate kinase: AK9.

[Adenine ribonucleotide biosynthesis, IMP => ADP,ATP (module M00049, complete in this genome)]
1) IMP => N6-(1,2-Dicarboxyethyl)-AMP. GTP + IMP + L-Aspartate <=> GDP + Orthophosphate + N6-(1,2-Dicarboxyethyl)-AMP (R01135, EC 6.3.4.4). Catalysed by adenylosuccinate synthase: ADSS2 (119053379), 119059147, ADSS1 (119063107).
2) N6-(1,2-Dicarboxyethyl)-AMP => AMP. N6-(1,2-Dicarboxyethyl)-AMP <=> Fumarate + AMP (R01083, EC 4.3.2.2). Catalysed by adenylosuccinate lyase: ADSL (119060335).
3) AMP <=> ADP. ATP + AMP <=> 2 ADP (R00127, EC 2.7.4.3). Catalysed by adenylate kinase: AK7 (119037913), AK4 (119048198), AK5 (119051395), AK2 (119052348), AK1 (119057236), AK8 (119059016), 128628515; adenylate/nucleoside-diphosphate kinase: AK9. Alternatively: Nucleoside triphosphate + AMP <=> NDP + ADP (R00333, EC 2.7.4.10). Catalysed by nucleoside-triphosphate--adenylate kinase: AK3 (119048037), 119062556.
4) ADP <=> ATP. ATP + NDP <=> ADP + Nucleoside triphosphate (R00331, EC 2.7.4.6). Catalysed by nucleoside-diphosphate kinase: 119034522, 119034523, NME6, NME1, 119037437, NME3, NME4, 119063952, NME7; adenylate/nucleoside-diphosphate kinase: AK9.

[Guanine ribonucleotide biosynthesis, IMP => GDP,GTP (module M00050, complete in this genome)]
1) IMP => Xanthosine 5'-phosphate. IMP + NAD+ + H2O <=> Xanthosine 5'-phosphate + NADH + H+ (R01130, EC 1.1.1.205). Catalysed by IMP dehydrogenase: IMPDH2 (119036708), IMPDH1 (119065636).
2) Xanthosine 5'-phosphate => GMP. ATP + Xanthosine 5'-phosphate + Ammonia <=> AMP + Diphosphate + GMP (R01230, EC 6.3.5.2). Catalysed by GMP synthase (glutamine-hydrolysing): GMPS (119041217). Alternatively: ATP + Xanthosine 5'-phosphate + L-Glutamine + H2O <=> AMP + Diphosphate + GMP + L-Glutamate (R01231, EC 6.3.5.2). Catalysed by GMP synthase (glutamine-hydrolysing): GMPS.
3) GMP <=> GDP. ATP + GMP <=> ADP + GDP (R00332, EC 2.7.4.8). Catalysed by guanylate kinase: GUK1 (119045699).
4) GDP <=> GTP. ATP + GDP <=> ADP + GTP (R00330, EC 2.7.4.6). Catalysed by nucleoside-diphosphate kinase: 119034522, 119034523, NME6, NME1, 119037437, NME3, NME4, 119063952, NME7; adenylate/nucleoside-diphosphate kinase: AK9.

[Pyrimidine ribonucleotide biosynthesis, UMP => UDP/UTP,CDP/CTP (module M00052, complete in this genome)]
1) UMP <=> UDP. ATP + UMP <=> ADP + UDP (R00158, EC 2.7.4.14). Catalysed by UMP-CMP kinase: CMPK1 (119039829); UMP-CMP kinase 2, mitochondrial: CMPK2 (119053966).
2) UDP <=> UTP. ATP + UDP <=> ADP + UTP (R00156, EC 2.7.4.6). Catalysed by nucleoside-diphosphate kinase: 119034522, 119034523, NME6, NME1, 119037437, NME3, NME4, 119063952, NME7; adenylate/nucleoside-diphosphate kinase: AK9.
3) UTP => CTP. ATP + UTP + Ammonia <=> ADP + Orthophosphate + CTP (R00571, EC 6.3.4.2). Catalysed by CTP synthase: 119051822, CTPS1 (119052394), CTPS2 (119058325). Alternatively: ATP + UTP + L-Glutamine + H2O <=> ADP + Orthophosphate + CTP + L-Glutamate (R00573, EC 6.3.4.2). Catalysed by CTP synthase: 119051822, CTPS1, CTPS2.
4) CTP <=> CDP. ATP + CDP <=> ADP + CTP (R00570, EC 2.7.4.6). Catalysed by nucleoside-diphosphate kinase: 119034522, 119034523, NME6, NME1, 119037437, NME3, NME4, 119063952, NME7; adenylate/nucleoside-diphosphate kinase: AK9.

[Guanine ribonucleotide degradation, GMP => Urate (module M00959, complete in this genome)]
1) GMP => Guanosine. GMP + H2O <=> Guanosine + Orthophosphate (R01227, EC 3.1.3.5). Catalysed by 5'-nucleotidase: NT5C1B, NT5C1A, NT5C, NT5C2, NT5M; 5'-nucleotidase: NT5E.
2) Guanosine <=> Guanine. Guanosine + Orthophosphate <=> Guanine + alpha-D-Ribose 1-phosphate (R02147, EC 2.4.2.1). Catalysed by purine-nucleoside phosphorylase: PNP; purine-nucleoside/S-methyl-5'-thioadenosine phosphorylase / adenosine deaminase: LACC1.
3) Guanine => Xanthine. Guanine + H2O <=> Xanthine + Ammonia (R01676, EC 3.5.4.3). Catalysed by guanine deaminase: GDA (119056573).
4) Xanthine => Urate. Reaction R02103 (XDH), as in step 7 of module M00958. Alternatively: Reaction R02107 (XDH), as in step 7 of module M00958.

[Further reactions]
* ADP => AMP. ADP + H2O <=> AMP + Orthophosphate (R00122, EC 3.6.1.5). Catalysed by apyrase: ENTPD8 (119036079), ENTPD1 (119044506), ENTPD3 (119051522).
* Adenine <=> AMP. AMP + Diphosphate <=> Adenine + 5-Phospho-alpha-D-ribose 1-diphosphate (R00190, EC 2.4.2.7). Catalysed by adenine phosphoribosyltransferase: APRT (119047035).
* Hypoxanthine => IMP. IMP + Diphosphate <=> Hypoxanthine + 5-Phospho-alpha-D-ribose 1-diphosphate (R01132, EC 2.4.2.8). Catalysed by hypoxanthine phosphoribosyltransferase: 119046554, HPRT1 (119050188), 119064324.
* GDP => GMP. GDP + H2O <=> GMP + Orthophosphate (R00328, EC 3.6.1.5, 3.6.1.6). Catalysed by apyrase: ENTPD8, ENTPD1, ENTPD3; ectonucleoside triphosphate diphosphohydrolase 5/6: ENTPD5 (119036263); soluble calcium-activated nucleotidase 1: CANT1 (119058625); ectonucleoside triphosphate diphosphohydrolase 4: ENTPD4 (119054679).
* GMP => IMP. IMP + Ammonia + NADP+ <=> GMP + NADPH + H+ (R01134, EC 1.7.1.7). Catalysed by GMP reductase: GMPR2 (119037226), GMPR (119051292).
* Deoxyguanosine => dGMP. ATP + Deoxyguanosine <=> ADP + dGMP (R01967, EC 2.7.1.113). Catalysed by deoxycitidine/deoxyadenosine/deoxyguanosine kinase: DCK (119051704); deoxyguanosine kinase: DGUOK (119038398).
* dGMP => Deoxyguanosine. dGMP + H2O <=> Deoxyguanosine + Orthophosphate (R01968, EC 3.1.3.5, 3.1.3.89). Catalysed by 5'-nucleotidase: NT5C1B, NT5C1A, NT5C, NT5C2, NT5M; 5'-deoxynucleotidase: HDDC2 (119044996); 5'-nucleotidase: NT5E.
* Deoxyguanosine <=> Guanine. Deoxyguanosine + Orthophosphate <=> Guanine + 2-Deoxy-D-ribose 1-phosphate (R01969, EC 2.4.2.1). Catalysed by purine-nucleoside phosphorylase: PNP.
* Guanine => GMP. GMP + Diphosphate <=> Guanine + 5-Phospho-alpha-D-ribose 1-diphosphate (R01229, EC 2.4.2.8). Catalysed by hypoxanthine phosphoribosyltransferase: 119046554, HPRT1, 119064324.
* dGMP <=> dGDP. ATP + dGMP <=> ADP + dGDP (R02090, EC 2.7.4.8). Catalysed by guanylate kinase: GUK1.
* CDP => CMP. CDP + H2O <=> CMP + Orthophosphate (R00514, EC 3.6.1.5). Catalysed by apyrase: ENTPD8, ENTPD1, ENTPD3.
* UMP => Uridine. UMP + H2O <=> Uridine + Orthophosphate (R00963, EC 3.1.3.5). Catalysed by 5'-nucleotidase: NT5C1B, NT5C1A, NT5C, NT5C2, NT5M; 5'-nucleotidase: NT5E.
* Uridine => UMP. ATP + Uridine <=> ADP + UMP (R00964, EC 2.7.1.48). Catalysed by uridine kinase: UCK1 (119059012), UCKL1 (119061131), UCK2 (119065370).
* Uridine => UMP. GTP + Uridine <=> GDP + UMP (R00968, EC 2.7.1.48). Catalysed by uridine kinase: UCK1, UCKL1, UCK2.
* Uridine <=> Uracil. Uridine + Orthophosphate <=> Uracil + alpha-D-Ribose 1-phosphate (R01876, EC 2.4.2.3). Catalysed by uridine phosphorylase: UPP2 (119044107), UPP1 (119057323).
* CMP => Cytidine. CMP + H2O <=> Cytidine + Orthophosphate (R00511, EC 3.1.3.5, 3.1.3.91). Catalysed by 5'-nucleotidase: NT5C1B, NT5C1A, NT5C, NT5C2, NT5M; 5'-nucleotidase: NT5E; 7-methylguanosine nucleotidase: NT5C3A (119035240), NT5C3B (119037547).
* Cytidine => CMP. ATP + Cytidine <=> ADP + CMP (R00513, EC 2.7.1.48). Catalysed by uridine kinase: UCK1, UCKL1, UCK2.
* CMP <=> CDP. ATP + CMP <=> ADP + CDP (R00512, EC 2.7.4.14). Catalysed by UMP-CMP kinase: CMPK1; UMP-CMP kinase 2, mitochondrial: CMPK2.
* Cytidine => CMP. GTP + Cytidine <=> GDP + CMP (R00517, EC 2.7.1.48). Catalysed by uridine kinase: UCK1, UCKL1, UCK2.
* Cytidine => Uridine. Cytidine + H2O <=> Uridine + Ammonia (R01878, EC 3.5.4.5). Catalysed by cytidine deaminase: CDA (119045400).
* dCTP => dCMP. dCTP + H2O <=> dCMP + Diphosphate (R01668, EC 3.6.1.12). Catalysed by dCTP diphosphatase: 119058954, 119058995.
* dCMP => dUMP. dCMP + H2O <=> dUMP + Ammonia (R01663, EC 3.5.4.12). Catalysed by dCMP deaminase: DCTD (119036853).
* dUMP => dUDP. ATP + dUMP <=> ADP + dUDP (R02098, EC 2.7.4.9). Catalysed by dTMP kinase: DTYMK.
* dUMP => Deoxyuridine. dUMP + H2O <=> Deoxyuridine + Orthophosphate (R02102, EC 3.1.3.5, 3.1.3.89). Catalysed by 5'-nucleotidase: NT5C1B, NT5C1A, NT5C, NT5C2, NT5M; 5'-deoxynucleotidase: HDDC2; 5'-nucleotidase: NT5E.
* Deoxyuridine => dUMP. ATP + Deoxyuridine <=> ADP + dUMP (R02099, EC 2.7.1.21). Catalysed by thymidine kinase: TK1 (119058499), TK2 (119061908).
* dCMP => Deoxycytidine. dCMP + H2O <=> Deoxycytidine + Orthophosphate (R01664, EC 3.1.3.5, 3.1.3.89). Catalysed by 5'-nucleotidase: NT5C1B, NT5C1A, NT5C, NT5C2, NT5M; 5'-deoxynucleotidase: HDDC2; 5'-nucleotidase: NT5E.
* Deoxycytidine => dCMP. ATP + Deoxycytidine <=> ADP + dCMP (R01666, EC 2.7.1.74). Catalysed by deoxycitidine/deoxyadenosine/deoxyguanosine kinase: DCK.
* dCMP <=> dCDP. ATP + dCMP <=> ADP + dCDP (R01665, EC 2.7.4.14). Catalysed by UMP-CMP kinase: CMPK1; UMP-CMP kinase 2, mitochondrial: CMPK2.
* Deoxycytidine => Deoxyuridine. Deoxycytidine + H2O <=> Deoxyuridine + Ammonia (R02485, EC 3.5.4.5). Catalysed by cytidine deaminase: CDA.
* dTMP => Thymidine. dTMP + H2O <=> Thymidine + Orthophosphate (R01569, EC 3.1.3.5, 3.1.3.89). Catalysed by 5'-nucleotidase: NT5C1B, NT5C1A, NT5C, NT5C2, NT5M; 5'-deoxynucleotidase: HDDC2; 5'-nucleotidase: NT5E.
* Thymidine => dTMP. ATP + Thymidine <=> ADP + dTMP (R01567, EC 2.7.1.21). Catalysed by thymidine kinase: TK1, TK2.
* Thymidine <=> Thymine. Thymidine + Orthophosphate <=> Thymine + 2-Deoxy-D-ribose 1-phosphate (R01570, EC 2.4.2.4). Catalysed by thymidine phosphorylase: TYMP (119060213).
* dTDP => dTMP. dTDP + H2O <=> dTMP + Orthophosphate (R02092, EC 3.6.1.5). Catalysed by apyrase: ENTPD8, ENTPD1, ENTPD3.
* dTTP => dTDP. dTTP + H2O <=> dTDP + Orthophosphate (R02095, EC 3.6.1.5). Catalysed by apyrase: ENTPD8, ENTPD1, ENTPD3.
* dTTP => dTMP. dTTP + H2O <=> dTMP + Diphosphate (R11323, EC 3.6.1.9, 3.6.1.-). Catalysed by ectonucleotide pyrophosphatase/phosphodiesterase family member 1/3: ENPP1 (119051236), ENPP3 (119051247), ENPP2 (119064677); putative bifunctional nucleoside triphosphate pyrophosphatase / methyltransferase: ASMTL (119045714).
* Adenosine <=> AMP. ATP + Adenosine <=> ADP + AMP (R00185, EC 2.7.1.20). Catalysed by adenosine kinase: ADK (119038073).
* Adenosine <=> Adenine. Adenosine + Orthophosphate <=> Adenine + alpha-D-Ribose 1-phosphate (R01561, EC 2.4.2.1). Catalysed by purine-nucleoside phosphorylase: PNP; purine-nucleoside/S-methyl-5'-thioadenosine phosphorylase / adenosine deaminase: LACC1.
* Xanthine => Xanthosine 5'-phosphate. Xanthosine 5'-phosphate + Diphosphate <=> Xanthine + 5-Phospho-alpha-D-ribose 1-diphosphate (R02142, EC 2.4.2.8). Catalysed by hypoxanthine phosphoribosyltransferase: 119046554, HPRT1, 119064324.
* Xanthosine 5'-phosphate => Xanthosine. Xanthosine 5'-phosphate + H2O <=> Xanthosine + Orthophosphate (R02719, EC 3.1.3.5). Catalysed by 5'-nucleotidase: NT5C1B, NT5C1A, NT5C, NT5C2, NT5M; 5'-nucleotidase: NT5E.
* Xanthosine <=> Xanthine. Xanthosine + Orthophosphate <=> Xanthine + alpha-D-Ribose 1-phosphate (R02297, EC 2.4.2.1). Catalysed by purine-nucleoside phosphorylase: PNP.
* ATP => ADP. ATP + H2O <=> ADP + Orthophosphate (R00086, EC 3.6.1.15, 3.6.1.5, 3.6.1.-). Catalysed by adenosinetriphosphatase: ENTPD2 (119036126); apyrase: ENTPD8, ENTPD1, ENTPD3; nucleoside-triphosphatase: NTPCR (119042942).
* ATP => AMP. ATP + H2O <=> AMP + Diphosphate (R00087, EC 3.6.1.9). Catalysed by ectonucleotide pyrophosphatase/phosphodiesterase family member 1/3: ENPP1, ENPP3, ENPP2.
* GTP => GDP. GTP + H2O <=> GDP + Orthophosphate (R00335, EC 3.6.1.5). Catalysed by apyrase: ENTPD8, ENTPD1, ENTPD3.
* GTP => GMP. GTP + H2O <=> GMP + Diphosphate (R00426, EC 3.6.1.9). Catalysed by ectonucleotide pyrophosphatase/phosphodiesterase family member 1/3: ENPP1, ENPP3, ENPP2.
* UTP => UDP. UTP + H2O <=> UDP + Orthophosphate (R00159, EC 3.6.1.5). Catalysed by apyrase: ENTPD8, ENTPD1, ENTPD3.
* UTP => UMP. UTP + H2O <=> UMP + Diphosphate (R00662, EC 3.6.1.9, 3.6.1.-). Catalysed by ectonucleotide pyrophosphatase/phosphodiesterase family member 1/3: ENPP1, ENPP3, ENPP2; putative bifunctional nucleoside triphosphate pyrophosphatase / methyltransferase: ASMTL.
* CTP => CMP. CTP + H2O <=> CMP + Diphosphate (R00515, EC 3.6.1.9, 3.6.1.-). Catalysed by ectonucleotide pyrophosphatase/phosphodiesterase family member 1/3: ENPP1, ENPP3, ENPP2; putative bifunctional nucleoside triphosphate pyrophosphatase / methyltransferase: ASMTL.
* CTP => CDP. CTP + H2O <=> CDP + Orthophosphate (R00569, EC 3.6.1.5). Catalysed by apyrase: ENTPD8, ENTPD1, ENTPD3.
* XTP => Xanthosine 5'-phosphate. XTP + H2O <=> Xanthosine 5'-phosphate + Diphosphate (R02720, EC 3.6.1.66). Catalysed by XTP/dITP diphosphohydrolase: ITPA (119051185).
* dIDP <=> dITP. ATP + dIDP <=> ADP + dITP (R03530, EC 2.7.4.6). Catalysed by nucleoside-diphosphate kinase: 119034522, 119034523, NME6, NME1, 119037437, NME3, NME4, 119063952, NME7; adenylate/nucleoside-diphosphate kinase: AK9.
* dITP => 2'-Deoxyinosine 5'-phosphate. dITP + H2O <=> 2'-Deoxyinosine 5'-phosphate + Diphosphate (R03531, EC 3.6.1.66). Catalysed by XTP/dITP diphosphohydrolase: ITPA.
* 2'-Deoxyinosine 5'-phosphate => Deoxyinosine. 2'-Deoxyinosine 5'-phosphate + H2O <=> Deoxyinosine + Orthophosphate (R12958, EC 3.1.3.5, 3.1.3.89). Catalysed by 5'-nucleotidase: NT5C1B, NT5C1A, NT5C, NT5C2, NT5M; 5'-deoxynucleotidase: HDDC2; 5'-nucleotidase: NT5E.
* Deoxyinosine <=> Hypoxanthine. Deoxyinosine + Orthophosphate <=> Hypoxanthine + 2-Deoxy-D-ribose 1-phosphate (R02748, EC 2.4.2.1). Catalysed by purine-nucleoside phosphorylase: PNP.
* dIDP => 2'-Deoxyinosine 5'-phosphate. dIDP + H2O <=> 2'-Deoxyinosine 5'-phosphate + Orthophosphate (R10235, EC 3.6.1.64). Catalysed by U8 snoRNA-decapping enzyme: NUDT16 (119048293).
* ITP => IDP. ITP + H2O <=> IDP + Orthophosphate (R00719, EC 3.6.1.5). Catalysed by apyrase: ENTPD8, ENTPD1, ENTPD3.
* IDP <=> ITP. ATP + IDP <=> ADP + ITP (R00722, EC 2.7.4.6). Catalysed by nucleoside-diphosphate kinase: 119034522, 119034523, NME6, NME1, 119037437, NME3, NME4, 119063952, NME7; adenylate/nucleoside-diphosphate kinase: AK9.
* IDP => IMP. IDP + H2O <=> IMP + Orthophosphate (R00961, EC 3.6.1.5, 3.6.1.6, 3.6.1.64). Catalysed by apyrase: ENTPD8, ENTPD1, ENTPD3; ectonucleoside triphosphate diphosphohydrolase 5/6: ENTPD5; soluble calcium-activated nucleotidase 1: CANT1; ectonucleoside triphosphate diphosphohydrolase 4: ENTPD4; U8 snoRNA-decapping enzyme: NUDT16.
* dAMP <=> dADP. ATP + dAMP <=> ADP + dADP (R01547, EC 2.7.4.3). Catalysed by adenylate kinase: AK7, AK4, AK5, AK2, AK1, AK8, 128628515; adenylate/nucleoside-diphosphate kinase: AK9.
* dAMP => Deoxyadenosine. dAMP + H2O <=> Deoxyadenosine + Orthophosphate (R02088, EC 3.1.3.5, 3.1.3.89). Catalysed by 5'-nucleotidase: NT5C1B, NT5C1A, NT5C, NT5C2, NT5M; 5'-deoxynucleotidase: HDDC2; 5'-nucleotidase: NT5E.
* Deoxyadenosine => dAMP. ATP + Deoxyadenosine <=> ADP + dAMP (R02089, EC 2.7.1.76). Catalysed by deoxycitidine/deoxyadenosine/deoxyguanosine kinase: DCK.
* Deoxyadenosine => Deoxyinosine. Deoxyadenosine + H2O <=> Deoxyinosine + Ammonia (R02556, EC 3.5.4.4). Catalysed by adenosine deaminase: ADA; adenosine deaminase CECR1: ADA2.
* Deoxyadenosine <=> Adenine. Deoxyadenosine + Orthophosphate <=> Adenine + 2-Deoxy-D-ribose 1-phosphate (R02557, EC 2.4.2.1). Catalysed by purine-nucleoside phosphorylase: PNP.

[Modules complete in this genome]
* Adenine ribonucleotide biosynthesis, IMP => ADP,ATP (M00049)
* Guanine ribonucleotide biosynthesis, IMP => GDP,GTP (M00050)
* Pyrimidine ribonucleotide biosynthesis, UMP => UDP/UTP,CDP/CTP (M00052)
* Deoxyribonucleotide biosynthesis, ADP/GDP/CDP/UDP => dATP/dGTP/dCTP/dUTP (M00053)
* Pyrimidine deoxyribonucleotide biosynthesis, UDP => dTTP (M00938)
* Guanine ribonucleotide degradation, GMP => Urate (M00959)
* Adenine ribonucleotide degradation, AMP => Urate (M00958)
